One subsystem of iFap484 (SophiaSantos/DesignOptimizationMicrobialCommunities), a genome-scale metabolic model of an organism or community that the file does not name: 15 reactions.
The model file names no subsystems; reactions are grouped by the subsystem or pathway that their identifiers have in BiGG, VMH, KEGG or MetaCyc, so a group may be only a fragment of its pathway.

1. Dihydroxy-acid dehydratase (2,3-dihydroxy-3-methylbutanoate), EC 4.2.1.9
   (R)-2,3-Dihydroxy-3-methylbutanoate_C5H10O4 -> H2O_H2O + 3-Methyl-2-oxobutanoate_C5H8O3  (cytosol)

2. 2-isopropylmalate synthase, EC 2.3.3.13
   H2O_H2O + 3-Methyl-2-oxobutanoate_C5H8O3 + Acetyl-CoA_C23H38N7O17P3S -> H+ + Coenzyme A_C21H36N7O16P3S + 3-Carboxy-3-hydroxy-4-methylpentanoate_C7H12O5  (cytosol)

3. 2-isopropylmalate hydratase, EC 4.2.1.33
   2-Isopropylmaleate + H2O_H2O <-> 3-Carboxy-3-hydroxy-4-methylpentanoate_C7H12O5  (cytosol)

4. Valine transaminase, EC 2.6.1.42, 2.6.1.6
   L-Valine + 2-Oxoglutarate <-> L-Glutamate_C5H9NO4 + 3-Methyl-2-oxobutanoate_C5H8O3  (cytosol)

5. Leucine transaminase (irreversible), EC 2.6.1.42, 2.6.1.6, 2.6.1.67
   L-Glutamate_C5H9NO4 + 4-Methyl-2-oxopentanoate -> L-Leucine + 2-Oxoglutarate  (cytosol)

6. Isoleucine transaminase, EC 2.6.1.42
   L-Isoleucine_C6H13NO2 + 2-Oxoglutarate <-> (S)-3-Methyl-2-oxopentanoate + L-Glutamate_C5H9NO4  (cytosol)

7. 3-isopropylmalate dehydratase, EC 4.2.1.33
   3-Carboxy-2-hydroxy-4-methylpentanoate <-> 2-Isopropylmaleate + H2O_H2O  (cytosol)

8. 3-isopropylmalate dehydrogenase, EC 1.1.1.85
   NAD+_C21H27N7O14P2 + 3-Carboxy-2-hydroxy-4-methylpentanoate -> 3-Carboxy-4-methyl-2-oxopentanoate + H+ + NADH  (cytosol)

9. 2-Oxo-4-methyl-3-carboxypentanoate decarboxylation, EC 1.1.1.85
   3-Carboxy-4-methyl-2-oxopentanoate + H+ -> 4-Methyl-2-oxopentanoate + CO2_CO2  (cytosol)

10. L-threonine deaminase, EC 4.3.1.19
   L-Threonine -> 2-Oxobutanoate + Ammonium_H3N  (cytosol)

11. 2-aceto-2-hydroxybutanoate synthase, EC 2.2.1.6
   H+ + 2-Oxobutanoate + Pyruvate -> (S)-2-Aceto-2-hydroxybutanoate_C6H10O4 + CO2_CO2  (cytosol)

12. Ketol-acid reductoisomerase (2-Acetolactate), EC 1.1.1.86
   H+ + NADPH_C21H30N7O17P3 + (S)-2-Aceto-2-hydroxybutanoate_C6H10O4 <-> NADP+_C21H28N7O17P3 + (R)-2,3-Dihydroxy-3-methylpentanoate_C6H12O4  (cytosol)

13. Dihydroxy-acid dehydratase (2,3-dihydroxy-3-methylpentanoate), EC 4.2.1.9
   (R)-2,3-Dihydroxy-3-methylpentanoate_C6H12O4 -> H2O_H2O + (S)-3-Methyl-2-oxopentanoate  (cytosol)

14. Ketol-acid reductoisomerase (2,3-dihydroxy-3-methylbutanoate), EC 1.1.1.383, 1.1.1.86
   NADP+_C21H28N7O17P3 + (R)-2,3-Dihydroxy-3-methylbutanoate_C5H10O4 <-> (S)-2-Acetolactate + H+ + NADPH_C21H30N7O17P3  (cytosol)

15. Acetolactate synthase, EC 2.2.1.6
   H+ + 2 Pyruvate -> (S)-2-Acetolactate + CO2_CO2  (cytosol)

Subsystem: Valine, leucine, and isoleucine metabolism